Fatty acid biosynthesis in Methylotenera sp. (strain 301)
Subsystem of Path2Models BMID000000141531, a genome-scale metabolic model of Methylotenera sp. (strain 301). It holds 44 reactions and 18 genes.
The model assigns no subsystems; reactions are grouped by the KEGG pathway of their KEGG reaction, so a group may be only a fragment of its pathway. Arrows are two-way because the pipeline did not curate directions.

1. R07765 (MNXR1839_i), EC 1.3.1.93
   H(+) + NADH(2-) + (2E)-Octadecenoyl-[acp] <=> Octadecanoyl-[acyl-carrier protein] + NAD(+)  (intracellular)
   Genes: M301_1528

2. Acyl-[acyl-carrier-protein],hydrogen-donor:oxygen oxidoreductase (MNXR59480_i), EC 1.14.19.2
   Oleoyl-[acyl-carrier protein] + 2 H2O + an oxidized electron acceptor <=> Octadecanoyl-[acyl-carrier protein] + AH2 + dioxygen  (intracellular)
   Genes: M301_1474

3. Hexadecanoyl-[acyl-carrier protein]:malonyl-CoA C-acyltransferase(decarboxylating, oxoacyl- and enoyl-reducing) (MNXR1835_i), EC 1.3.1.9, 2.3.1.86
   H(+) + NADH(2-) + trans-Hexadec-2-enoyl-[acp] <=> NAD(+) + palmitoyl-[acyl-carrier protein]  (intracellular)
   Genes: M301_1528

4. R07762 (MNXR36453_i), EC 2.3.1.179, 2.3.1.199, 2.3.1.41
   CO(2) + 3-Oxostearoyl-[acp] + holo-[acyl-carrier protein] <=> carboxyacetyl-[acyl-carrier protein] + palmitoyl-[acyl-carrier protein]  (intracellular)
   Genes: M301_1339 or M301_1782 or M301_2062 or M301_1095 or M301_2320

5. Hexadecanoyl-[acyl-carrier protein:malonyl-CoA C-acyltransferase(decarboxylating, oxoacyl- and enoyl-reducing and thioester-hydrolysing) (MNXR1836_i), EC 1.3.1.10, 2.3.1.85
   H(+) + trans-Hexadec-2-enoyl-[acp] + NADPH <=> NADP(+) + palmitoyl-[acyl-carrier protein]  (intracellular)
   Genes: M301_1528

6. R07763 (MNXR192_i), EC 1.1.1.100
   H(+) + 3-Oxostearoyl-[acp] + NADPH <=> 3-Hydroxyoctadecanoyl-[acp] + NADP(+)  (intracellular)
   Genes: M301_0671 or M301_1337 or M301_2323

7. R07764 (MNXR148_i), EC 4.2.1.134
   H2O + (2E)-Octadecenoyl-[acp] <=> 3-Hydroxyoctadecanoyl-[acp]  (intracellular)
   Genes: M301_1323

8. (3R)-3-Hydroxypalmitoyl-[acyl-carrier-protein]:NADP+ oxidoreductase (MNXR190_i), EC 1.1.1.100, 2.3.1.85, 2.3.1.86
   H(+) + 3-oxopalmitoyl-[acyl-carrier protein] + NADPH <=> (3R)-3-Hydroxypalmitoyl-[acyl-carrier protein] + NADP(+)  (intracellular)
   Genes: M301_0671 or M301_1337 or M301_2323

9. (3R)-3-Hydroxypalmitoyl-[acyl-carrier-protein] hydro-lyase (MNXR146_i), EC 2.3.1.85, 2.3.1.86, 4.2.1.59, 4.2.1.61
   H2O + trans-Hexadec-2-enoyl-[acp] <=> (3R)-3-Hydroxypalmitoyl-[acyl-carrier protein]  (intracellular)
   Genes: M301_1094 or M301_1323

10. (3R)-3-Hydroxytetradecanoyl-[acyl-carrier-protein]:NADP+ oxidoreductase (MNXR188_i), EC 1.1.1.100, 2.3.1.85, 2.3.1.86
   H(+) + 3-Oxotetradecanoyl-[acp] + NADPH <=> (3R)-3-Hydroxytetradecanoyl-[acyl-carrier protein] + NADP(+)  (intracellular)
   Genes: M301_0671 or M301_1337 or M301_2323

11. (3R)-3-Hydroxypalmitoyl-[acyl-carrier-protein] hydro-lyase (MNXR144_i), EC 2.3.1.85, 2.3.1.86, 4.2.1.59, 4.2.1.61
   H2O + trans-Tetradec-2-enoyl-[acp] <=> (3R)-3-Hydroxytetradecanoyl-[acyl-carrier protein]  (intracellular)
   Genes: M301_1094 or M301_1323

12. (3R)-3-Hydroxydodecanoyl-[acyl-carrier-protein]:NADP+ oxidoreductase (MNXR186_i), EC 1.1.1.100, 2.3.1.85, 2.3.1.86
   H(+) + 3-Oxododecanoyl-[acp] + NADPH <=> (R)-3-Hydroxydodecanoyl-[acp] + NADP(+)  (intracellular)
   Genes: M301_0671 or M301_1337 or M301_2323

13. (3R)-3-Hydroxybutanoyl-[acyl-carrier-protein] hydro-lyase (MNXR142_i), EC 2.3.1.85, 2.3.1.86, 4.2.1.58, 4.2.1.59, 4.2.1.60, 4.2.1.61
   H2O + trans-Dodec-2-enoyl-[acp] <=> (R)-3-Hydroxydodecanoyl-[acp]  (intracellular)
   Genes: M301_1094 or M301_1323

14. (3R)-3-Hydroxydecanoyl-[acyl-carrier-protein]:NADP+ oxidoreductase (MNXR185_i), EC 1.1.1.100, 2.3.1.85, 2.3.1.86
   H(+) + 3-Oxodecanoyl-[acp] + NADPH <=> (3R)-3-Hydroxydecanoyl-[acyl-carrier protein] + NADP(+)  (intracellular)
   Genes: M301_0671 or M301_1337 or M301_2323

15. (3R)-3-Hydroxybutanoyl-[acyl-carrier-protein] hydro-lyase (MNXR141_i), EC 2.3.1.85, 2.3.1.86, 4.2.1.58, 4.2.1.59, 4.2.1.60, 4.2.1.61
   H2O + trans-Dec-2-enoyl-[acp] <=> (3R)-3-Hydroxydecanoyl-[acyl-carrier protein]  (intracellular)
   Genes: M301_1094 or M301_1323

16. (3R)-3-Hydroxyoctanoyl-[acyl-carrier-protein]:NADP+ oxidoreductase (MNXR196_i), EC 1.1.1.100, 2.3.1.85, 2.3.1.86
   H(+) + 3-Oxooctanoyl-[acp] + NADPH <=> (3R)-3-Hydroxyoctanoyl-[acyl-carrier protein] + NADP(+)  (intracellular)
   Genes: M301_0671 or M301_1337 or M301_2323

17. (3R)-3-Hydroxybutanoyl-[acyl-carrier-protein] hydro-lyase (MNXR152_i), EC 2.3.1.85, 2.3.1.86, 4.2.1.58, 4.2.1.59, 4.2.1.61
   H2O + trans-Oct-2-enoyl-[acp] <=> (3R)-3-Hydroxyoctanoyl-[acyl-carrier protein]  (intracellular)
   Genes: M301_1094 or M301_1323

18. (3R)-3-Hydroxyhexanoyl-[acyl-carrier-protein]:NADP+ oxidoreductase (MNXR195_i), EC 1.1.1.100, 2.3.1.85, 2.3.1.86
   H(+) + 3-Oxohexanoyl-[acp] + NADPH <=> (R)-3-Hydroxyhexanoyl-[acp] + NADP(+)  (intracellular)
   Genes: M301_0671 or M301_1337 or M301_2323

19. (3R)-3-Hydroxybutanoyl-[acyl-carrier-protein] hydro-lyase (MNXR151_i), EC 2.3.1.85, 2.3.1.86, 4.2.1.58, 4.2.1.59
   H2O + trans-Hex-2-enoyl-[acp] <=> (R)-3-Hydroxyhexanoyl-[acp]  (intracellular)
   Genes: M301_1094 or M301_1323

20. (3R)-3-Hydroxybutanoyl-[acyl-carrier protein]:NADP+ oxidoreductase (MNXR15709_i), EC 1.1.1.100, 2.3.1.85, 2.3.1.86
   H(+) + acetoacetyl-[acyl-carrier protein] + NADPH <=> NADP(+) + (3R)-3-Hydroxybutanoyl-[acyl-carrier protein]  (intracellular)
   Genes: M301_0671 or M301_1337 or M301_2323

21. (3R)-3-Hydroxybutanoyl-[acyl-carrier-protein] hydro-lyase (MNXR7646_i), EC 4.2.1.58, 4.2.1.59
   H2O + But-2-enoyl-[acyl-carrier protein] <=> (3R)-3-Hydroxybutanoyl-[acyl-carrier protein]  (intracellular)
   Genes: M301_1094 or M301_1323

22. Tetradecanoyl-[acyl-carrier protein]:malonyl-CoA C-acyltransferase(decarboxylating, oxoacyl- and enoyl-reducing and thioester-hydrolysing) (MNXR1832_i), EC 1.3.1.10, 2.3.1.85
   H(+) + trans-Tetradec-2-enoyl-[acp] + NADPH <=> NADP(+) + myristoyl-[acyl-carrier protein]  (intracellular)
   Genes: M301_1528

23. Tetradecanoyl-[acyl-carrier protein]:malonyl-[acyl-carrier-protein] C-acyltransferase (decarboxylating) (MNXR36129_i), EC 2.3.1.179, 2.3.1.180, 2.3.1.41, 2.3.1.85, 2.3.1.86
   CO(2) + 3-oxopalmitoyl-[acyl-carrier protein] + holo-[acyl-carrier protein] <=> carboxyacetyl-[acyl-carrier protein] + myristoyl-[acyl-carrier protein]  (intracellular)
   Genes: M301_1339 or M301_1782 or M301_2062 or M301_1095 or M301_2320

24. Acyl-[acyl-carrier-protein]:malonyl-[acyl-carrier-protein] C-acyltransferase (decarboxylating) (MNXR36022_i), EC 2.3.1.179, 2.3.1.180, 2.3.1.41, 2.3.1.85, 2.3.1.86
   acetyl-[acyl-carrier protein] + carboxyacetyl-[acyl-carrier protein] <=> acetoacetyl-[acyl-carrier protein] + CO(2) + holo-[acyl-carrier protein]  (intracellular)
   Genes: M301_1335 or M301_1095 or M301_2320 or M301_1339 or M301_1782 or M301_2062

25. acetyl-CoA:[acyl-carrier-protein] S-acetyltransferase (MNXR35617_i), EC 2.3.1.179, 2.3.1.180, 2.3.1.38, 2.3.1.41, 2.3.1.85, 2.3.1.86
   CoA + acetyl-[acyl-carrier protein] <=> acetyl-CoA(4-) + holo-[acyl-carrier protein]  (intracellular)
   Genes: M301_1335

26. dodecanoyl-[acyl-carrier-protein]:malonyl-[acyl-carrier-protein] C-acyltransferase (decarboxylating) (MNXR54913_i), EC 2.3.1.179, 2.3.1.180, 2.3.1.41, 2.3.1.85, 2.3.1.86
   CO(2) + 3-Oxotetradecanoyl-[acp] + holo-[acyl-carrier protein] <=> carboxyacetyl-[acyl-carrier protein] + a dodecanoyl-[acp]  (intracellular)
   Genes: M301_1339 or M301_1782 or M301_2062 or M301_1095 or M301_2320

27. Dodecanoyl-[acyl-carrier protein]:malonyl-CoA C-acyltransferase(decarboxylating, oxoacyl- and enoyl-reducing) (MNXR55308_i), EC 1.3.1.9, 2.3.1.86
   H(+) + NADH(2-) + trans-Dodec-2-enoyl-[acp] <=> a dodecanoyl-[acp] + NAD(+)  (intracellular)
   Genes: M301_1528

28. Dodecanoyl-[acyl-carrier protein]: malonyl-CoA C-acyltransferase(decarboxylating, oxoacyl- and enoyl-reducing and thioester-hydrolysing) (MNXR55309_i), EC 1.3.1.10, 2.3.1.85
   H(+) + trans-Dodec-2-enoyl-[acp] + NADPH <=> NADP(+) + a dodecanoyl-[acp]  (intracellular)
   Genes: M301_1528

29. Dodecanoyl-[acyl-carrier-protein] hydrolase (MNXR36855_i), EC 3.1.2.14, 3.1.2.21
   H2O + a dodecanoyl-[acp] <=> H(+) + laurate + holo-[acyl-carrier protein]  (intracellular)

30. Decanoyl-[acyl-carrier protein]:malonyl-[acyl-carrier-protein] C-acyltransferase (decarboxylating) (MNXR36128_i), EC 2.3.1.179, 2.3.1.180, 2.3.1.41, 2.3.1.85, 2.3.1.86
   CO(2) + 3-Oxododecanoyl-[acp] + holo-[acyl-carrier protein] <=> decanoyl-[acyl-carrier protein] + carboxyacetyl-[acyl-carrier protein]  (intracellular)
   Genes: M301_1339 or M301_1782 or M301_2062 or M301_1095 or M301_2320

31. Decanoyl-[acyl-carrier protein]:malonyl-CoA C-acyltransferase(decarboxylating, oxoacyl- and enoyl-reducing) (MNXR1825_i), EC 1.3.1.9, 2.3.1.86
   H(+) + NADH(2-) + trans-Dec-2-enoyl-[acp] <=> decanoyl-[acyl-carrier protein] + NAD(+)  (intracellular)
   Genes: M301_1528

32. Decanoyl-[acyl-carrier protein]:malonyl-CoA C-acyltransferase(decarboxylating, oxoacyl- and enoyl-reducing and thioester-hydrolysing) (MNXR1826_i), EC 1.3.1.10, 2.3.1.85
   H(+) + trans-Dec-2-enoyl-[acp] + NADPH <=> decanoyl-[acyl-carrier protein] + NADP(+)  (intracellular)
   Genes: M301_1528

33. Octanoyl-[acyl-carrier protein]:malonyl-CoA C-acyltransferase(decarboxylating, oxoacyl- and enoyl-reducing and thioester-hydrolysing) (MNXR1848_i), EC 1.3.1.10, 2.3.1.85
   H(+) + trans-Oct-2-enoyl-[acp] + NADPH <=> NADP(+) + octanoyl-[acyl-carrier protein]  (intracellular)
   Genes: M301_1528

34. Hexanoyl-[acyl-carrier protein]:oxoacyl- and enoyl-reducing and thioester-hydrolysing) (MNXR1846_i), EC 1.3.1.10, 2.3.1.85
   H(+) + trans-Hex-2-enoyl-[acp] + NADPH <=> Hexanoyl-[acp] + NADP(+)  (intracellular)
   Genes: M301_1528

35. hexanoyl-[acyl-carrier protein]:malonyl-[acyl-carrier-protein] C-acyltransferase (decarboxylating) (MNXR36126_i), EC 2.3.1.179, 2.3.1.180, 2.3.1.41, 2.3.1.85, 2.3.1.86
   CO(2) + 3-Oxooctanoyl-[acp] + holo-[acyl-carrier protein] <=> carboxyacetyl-[acyl-carrier protein] + Hexanoyl-[acp]  (intracellular)
   Genes: M301_1339 or M301_1782 or M301_2062 or M301_1095 or M301_2320

36. Hexanoyl-[acyl-carrier protein]:malonyl-CoA C-acyltransferase(decarboxylating, oxoacyl- and enoyl-reducing) (MNXR1845_i), EC 1.3.1.9, 2.3.1.86
   H(+) + NADH(2-) + trans-Hex-2-enoyl-[acp] <=> Hexanoyl-[acp] + NAD(+)  (intracellular)
   Genes: M301_1528

37. Tetradecanoyl-[acyl-carrier protein]:malonyl-CoA C-acyltransferase(decarboxylating, oxoacyl- and enoyl-reducing) (MNXR1831_i), EC 1.3.1.9, 2.3.1.86
   H(+) + NADH(2-) + trans-Tetradec-2-enoyl-[acp] <=> myristoyl-[acyl-carrier protein] + NAD(+)  (intracellular)
   Genes: M301_1528

38. Octanoyl-[acyl-carrier protein]:malonyl-CoA C-acyltransferase(decarboxylating, oxoacyl- and enoyl-reducing) (MNXR1847_i), EC 1.3.1.9, 2.3.1.86
   H(+) + NADH(2-) + trans-Oct-2-enoyl-[acp] <=> NAD(+) + octanoyl-[acyl-carrier protein]  (intracellular)
   Genes: M301_1528

39. Butyryl-[acyl-carrier protein]:malonyl-CoA C-acyltransferase(decarboxylating, oxoacyl- and enoyl-reducing) (MNXR1843_i), EC 1.3.1.9, 2.3.1.86
   H(+) + NADH(2-) + But-2-enoyl-[acyl-carrier protein] <=> Butyryl-[acp] + NAD(+)  (intracellular)
   Genes: M301_1528

40. butyryl-[acyl-carrier protein]:malonyl-[acyl-carrier-protein] C-acyltransferase (decarboxylating) (MNXR36125_i), EC 2.3.1.179, 2.3.1.180, 2.3.1.41, 2.3.1.85, 2.3.1.86
   CO(2) + 3-Oxohexanoyl-[acp] + holo-[acyl-carrier protein] <=> carboxyacetyl-[acyl-carrier protein] + Butyryl-[acp]  (intracellular)
   Genes: M301_1339 or M301_1782 or M301_2062 or M301_1095 or M301_2320

41. Butyryl-[acyl-carrier protein]:malonyl-CoA C-acyltransferase(decarboxylating, oxoacyl- and enoyl-reducing and thioester-hydrolysing) (MNXR1844_i), EC 1.3.1.10
   H(+) + But-2-enoyl-[acyl-carrier protein] + NADPH <=> Butyryl-[acp] + NADP(+)  (intracellular)
   Genes: M301_1528

42. Octanoyl-[acyl-carrier protein]:malonyl-[acyl-carrier-protein] C-acyltransferase (decarboxylating) (MNXR36127_i), EC 2.3.1.179, 2.3.1.180, 2.3.1.41, 2.3.1.85, 2.3.1.86
   CO(2) + 3-Oxodecanoyl-[acp] + holo-[acyl-carrier protein] <=> carboxyacetyl-[acyl-carrier protein] + octanoyl-[acyl-carrier protein]  (intracellular)
   Genes: M301_1339 or M301_1782 or M301_2062 or M301_1095 or M301_2320

43. Malonyl-CoA:[acyl-carrier-protein] S-malonyltransferase (MNXR35619_i), EC 2.3.1.0, 2.3.1.39, 2.3.1.85, 2.3.1.86
   CoA + carboxyacetyl-[acyl-carrier protein] <=> malonyl-CoA(5-) + holo-[acyl-carrier protein]  (intracellular)
   Genes: M301_1336

44. Acetyl-CoA:carbon-dioxide ligase (ADP-forming) (MNXR358_i), EC 6.4.1.2
   H(+) + malonyl-CoA(5-) + ADP + phosphate <=> acetyl-CoA(4-) + ATP + bicarbonate  (intracellular)
   Genes: M301_0057 or M301_0058 or M301_1180 or M301_1632

Genes: M301_1528, M301_1323, M301_1339, M301_1782, M301_2062, M301_1095, M301_2320, M301_0671, M301_1337, M301_2323, M301_1335, M301_1094, M301_1336, M301_0057, M301_0058, M301_1180, M301_1632, M301_1474